BOFsensitivity_Yl (jdtibochab/sensitivityAnalysis): Glycerolipid metabolism (part 3 of 4)
Organism: an organism or community that the file does not name
359 reactions and 36 genes.

reaction | equation | compartment | EC | gene rule | PMID
betaine lipid synthase (trimethylase) (18:1(11Z)/18:1(11Z)) | 3 S-Adenosyl-L-methionine + diacylglycerolhomoserine (18:1(11Z)/18:1(11Z)) => 3 S-Adenosyl-L-homocysteine + diacylglyceryl-N,N,N-trimethylhomoserine (18:1(11Z)/18:1(11Z)) + 3 H+ | cytosol | - | augustus_masked_Scaffold_79-abinit-gene-0.2 | -
1,2-diacyl-sn-glycerol acylhydrolase (18:1(11Z)/18:1(11Z)) | 1,2-Diacyl-sn-glycerol (1,2-di-(11Z)-octadecenoyl, 18:1(11Z)/18:1(11Z)) + H2O => H+ + 1-monoacylglycerol (18:1(11Z)) + octadecenoate (18:1(11Z)) | cytosol | - | genemark_Scaffold_1035-abinit-gene-0.23 | -
1-acylglycerol acylhydrolase (18:1(11Z)) | H2O + 1-monoacylglycerol (18:1(11Z)) => Glycerol + H+ + octadecenoate (18:1(11Z)) | cytosol | - | genemark_Scaffold_335-abinit-gene-0.8 | -
diacylglycerol kinase (18:1(11Z)/18:1(11Z)) | 1,2-Diacyl-sn-glycerol (1,2-di-(11Z)-octadecenoyl, 18:1(11Z)/18:1(11Z)) + ATP => ADP + H+ + 1-(11Z)-octadecenoyl,2-(11Z)-octadecenoyl-sn-glycerol 3-phosphate | cytosol | - | (maker_Scaffold_1614-snap-gene-0.26) or (maker_Scaffold_1527-augustus-gene-0.24) | -
phosphatidate phosphatase (18:1(11Z)/18:1(11Z)) | H2O + 1-(11Z)-octadecenoyl,2-(11Z)-octadecenoyl-sn-glycerol 3-phosphate => 1,2-Diacyl-sn-glycerol (1,2-di-(11Z)-octadecenoyl, 18:1(11Z)/18:1(11Z)) + Phosphate | cytosol | - | (maker_Scaffold_1521-augustus-gene-0.24) or (maker_Scaffold_1571-augustus-gene-0.57) | -
phospholipid: diacylglycerol acyltransferase (16:0) | 1,2-Diacyl-sn-glycerol (1,2-di-(11Z)-octadecenoyl, 18:1(11Z)/18:1(11Z)) + 1-(11Z)-octadecenoyl,2-hexadecanoyl-sn-glycerol 3-phosphate => 1-octadec-11-enoyl-sn-glycerol 3-phosphate + Triacylglycerol (18:1(11Z)/18:1(11Z)/16:0) | cytosol | - | maker_Scaffold_112-augustus-gene-0.87 | -
1-octadec-11-enoyl-sn-glycerol 3-phosphate O-acyltransferase (n-C16:0) (CoA substrate) | 1-octadec-11-enoyl-sn-glycerol 3-phosphate + Palmitoyl-CoA (n-C16:0CoA) => CoA + 1-(11Z)-octadecenoyl,2-hexadecanoyl-sn-glycerol 3-phosphate | cytosol | - | maker_Scaffold_3256-snap-gene-0.9 | -
phospholipid: diacylglycerol acyltransferase (16:0) | 1,2-Diacyl-sn-glycerol (1-hexadecanoyl,2-(11Z)-octadecenoyl, 16:0/18:1(11Z)) + 1-(11Z)-octadecenoyl,2-hexadecanoyl-sn-glycerol 3-phosphate => 1-octadec-11-enoyl-sn-glycerol 3-phosphate + Triacylglycerol (16:0/18:1(11Z)/16:0) | cytosol | - | maker_Scaffold_112-augustus-gene-0.87 | -
1-octadec-11-enoyl-sn-glycerol 3-phosphate O-acyltransferase ((11Z)-C18:1) (CoA substrate) | 1-octadec-11-enoyl-sn-glycerol 3-phosphate + (11Z)-octadecenoyl-coa => CoA + 1-(11Z)-octadecenoyl,2-(11Z)-octadecenoyl-sn-glycerol 3-phosphate | cytosol | - | maker_Scaffold_3256-snap-gene-0.9 | -
phospholipid: diacylglycerol acyltransferase (18:1(11Z)) | 1,2-Diacyl-sn-glycerol (1-hexadecanoyl,2-(11Z)-octadecenoyl, 16:0/18:1(11Z)) + 1-(11Z)-octadecenoyl,2-(11Z)-octadecenoyl-sn-glycerol 3-phosphate => 1-octadec-11-enoyl-sn-glycerol 3-phosphate + Triacylglycerol (16:0/18:1(11Z)/18:1(11Z)) | cytosol | - | maker_Scaffold_112-augustus-gene-0.87 | -
1-octadec-11-enoyl-sn-glycerol 3-phosphate O-acyltransferase ((9Z)-C18:1) (CoA substrate) | 1-octadec-11-enoyl-sn-glycerol 3-phosphate + (9Z)-octadecenoyl-coa => CoA + 1-(11Z)-octadecenoyl,2-(9Z)-octadecenoyl-sn-glycerol 3-phosphate | cytosol | - | maker_Scaffold_3256-snap-gene-0.9 | -
phosphatidate phosphatase (18:1(11Z)/18:1(9Z)) | H2O + 1-(11Z)-octadecenoyl,2-(9Z)-octadecenoyl-sn-glycerol 3-phosphate => 1,2-Diacyl-sn-glycerol (1-(11Z)-octadecenoyl,2-(9Z)-octadecenoyl, 18:1(11Z)/18:1(9Z)) + Phosphate | cytosol | - | (maker_Scaffold_1521-augustus-gene-0.24) or (maker_Scaffold_1571-augustus-gene-0.57) | -
acyl-CoA: diacylglycerol acyltransferase (16:0) | 1,2-Diacyl-sn-glycerol (1-(11Z)-octadecenoyl,2-(9Z)-octadecenoyl, 18:1(11Z)/18:1(9Z)) + Palmitoyl-CoA (n-C16:0CoA) => CoA + Triacylglycerol (18:1(11Z)/18:1(9Z)/16:0) | cytosol | - | genemark_Scaffold_211-abinit-gene-0.14 | -
triacylglycerol acylhydrolase (18:1(11Z)/18:1(9Z)/16:0) | H2O + Triacylglycerol (18:1(11Z)/18:1(9Z)/16:0) => 1,2-Diacyl-sn-glycerol (1-(11Z)-octadecenoyl,2-(9Z)-octadecenoyl, 18:1(11Z)/18:1(9Z)) + H+ + Hexadecanoate (n-C16:0) | cytosol | - | (maker_Scaffold_256-augustus-gene-0.43) or (maker_Scaffold_327-snap-gene-0.105) | -
acyl-CoA: diacylglycerol acyltransferase (18:0) | 1,2-Diacyl-sn-glycerol (1-(11Z)-octadecenoyl,2-(9Z)-octadecenoyl, 18:1(11Z)/18:1(9Z)) + octadecanoyl-coa => CoA + Triacylglycerol (18:1(11Z)/18:1(9Z)/18:0) | cytosol | - | genemark_Scaffold_211-abinit-gene-0.14 | -
triacylglycerol acylhydrolase (18:1(11Z)/18:1(9Z)/18:0) | H2O + Triacylglycerol (18:1(11Z)/18:1(9Z)/18:0) => 1,2-Diacyl-sn-glycerol (1-(11Z)-octadecenoyl,2-(9Z)-octadecenoyl, 18:1(11Z)/18:1(9Z)) + H+ + octadecanoate (n-C18:0) | cytosol | - | (maker_Scaffold_256-augustus-gene-0.43) or (maker_Scaffold_327-snap-gene-0.105) | -
acyl-CoA: diacylglycerol acyltransferase (18:1(11Z)) | 1,2-Diacyl-sn-glycerol (1-(11Z)-octadecenoyl,2-(9Z)-octadecenoyl, 18:1(11Z)/18:1(9Z)) + (11Z)-octadecenoyl-coa => CoA + Triacylglycerol (18:1(11Z)/18:1(9Z)/18:1(11Z)) | cytosol | - | genemark_Scaffold_211-abinit-gene-0.14 | -
triacylglycerol acylhydrolase (18:1(11Z)/18:1(9Z)/18:1(11Z)) | H2O + Triacylglycerol (18:1(11Z)/18:1(9Z)/18:1(11Z)) => 1,2-Diacyl-sn-glycerol (1-(11Z)-octadecenoyl,2-(9Z)-octadecenoyl, 18:1(11Z)/18:1(9Z)) + H+ + octadecenoate (18:1(11Z)) | cytosol | - | (maker_Scaffold_256-augustus-gene-0.43) or (maker_Scaffold_327-snap-gene-0.105) | -
acyl-CoA: diacylglycerol acyltransferase (18:1(9Z)) | 1,2-Diacyl-sn-glycerol (1-(11Z)-octadecenoyl,2-(9Z)-octadecenoyl, 18:1(11Z)/18:1(9Z)) + (9Z)-octadecenoyl-coa => CoA + Triacylglycerol (18:1(11Z)/18:1(9Z)/18:1(9Z)) | cytosol | - | genemark_Scaffold_211-abinit-gene-0.14 | -
triacylglycerol acylhydrolase (18:1(11Z)/18:1(9Z)/18:1(9Z)) | H2O + Triacylglycerol (18:1(11Z)/18:1(9Z)/18:1(9Z)) => 1,2-Diacyl-sn-glycerol (1-(11Z)-octadecenoyl,2-(9Z)-octadecenoyl, 18:1(11Z)/18:1(9Z)) + H+ + octadecenoate (18:1(9Z)) | cytosol | - | (maker_Scaffold_256-augustus-gene-0.43) or (maker_Scaffold_327-snap-gene-0.105) | -
acyl-CoA: diacylglycerol acyltransferase (18:3(5Z,9Z,12Z)) | 1,2-Diacyl-sn-glycerol (1-(11Z)-octadecenoyl,2-(9Z)-octadecenoyl, 18:1(11Z)/18:1(9Z)) + pinolenyl-coa => CoA + Triacylglycerol (18:1(11Z)/18:1(9Z)/18:3(5Z,9Z,12Z)) | cytosol | - | genemark_Scaffold_211-abinit-gene-0.14 | -
triacylglycerol acylhydrolase (18:1(11Z)/18:1(9Z)/18:3(5Z,9Z,12Z)) | H2O + Triacylglycerol (18:1(11Z)/18:1(9Z)/18:3(5Z,9Z,12Z)) => 1,2-Diacyl-sn-glycerol (1-(11Z)-octadecenoyl,2-(9Z)-octadecenoyl, 18:1(11Z)/18:1(9Z)) + H+ + pinolenic acid (18:3(5Z,9Z,12Z)) | cytosol | - | (maker_Scaffold_256-augustus-gene-0.43) or (maker_Scaffold_327-snap-gene-0.105) | -
acyl-CoA: diacylglycerol acyltransferase (18:4(5Z,9Z,12Z,15Z)) | 1,2-Diacyl-sn-glycerol (1-(11Z)-octadecenoyl,2-(9Z)-octadecenoyl, 18:1(11Z)/18:1(9Z)) + coniferonyl-coa => CoA + Triacylglycerol (18:1(11Z)/18:1(9Z)/18:4(5Z,9Z,12Z,15Z)) | cytosol | - | genemark_Scaffold_211-abinit-gene-0.14 | -
triacylglycerol acylhydrolase (18:1(11Z)/18:1(9Z)/18:4(5Z,9Z,12Z,15Z)) | H2O + Triacylglycerol (18:1(11Z)/18:1(9Z)/18:4(5Z,9Z,12Z,15Z)) => 1,2-Diacyl-sn-glycerol (1-(11Z)-octadecenoyl,2-(9Z)-octadecenoyl, 18:1(11Z)/18:1(9Z)) + coniferonic acid (18:4(5Z,9Z,12Z,15Z)) | cytosol | - | (maker_Scaffold_256-augustus-gene-0.43) or (maker_Scaffold_327-snap-gene-0.105) | -
betaine lipid synthase (3-amino-3-carboxypropyltransferase) (18:1(11Z)/18:1(9Z)) | 1,2-Diacyl-sn-glycerol (1-(11Z)-octadecenoyl,2-(9Z)-octadecenoyl, 18:1(11Z)/18:1(9Z)) + S-Adenosyl-L-methionine => 5-Methylthioadenosine + diacylglycerolhomoserine (18:1(11Z)/18:1(9Z)) + H+ | cytosol | - | augustus_masked_Scaffold_79-abinit-gene-0.2 | -
betaine lipid synthase (trimethylase) (18:1(11Z)/18:1(9Z)) | 3 S-Adenosyl-L-methionine + diacylglycerolhomoserine (18:1(11Z)/18:1(9Z)) => 3 S-Adenosyl-L-homocysteine + diacylglyceryl-N,N,N-trimethylhomoserine (18:1(11Z)/18:1(9Z)) + 3 H+ | cytosol | - | augustus_masked_Scaffold_79-abinit-gene-0.2 | -
oleate desaturase (18:1(11Z)/18:2(9Z,12Z)) (DGTS) | diacylglyceryl-N,N,N-trimethylhomoserine (18:1(11Z)/18:1(9Z)) + 2 Reduced ferredoxin + 2 H+ + O2 => diacylglyceryl-N,N,N-trimethylhomoserine (18:1(11Z)/18:2(9Z,12Z)) + 2 Oxidized ferredoxin + 2 H2O | cytosol | - | (maker_Scaffold_1346-augustus-gene-0.80) or (maker_Scaffold_89-augustus-gene-0.152) | -
delta5 desaturase (18:1(11Z)/18:3(5Z,9Z,12Z)) (DGTS) | diacylglyceryl-N,N,N-trimethylhomoserine (18:1(11Z)/18:2(9Z,12Z)) + 2 Reduced ferredoxin + 2 H+ + O2 => diacylglyceryl-N,N,N-trimethylhomoserine (18:1(11Z)/18:3(5Z,9Z,12Z)) + 2 Oxidized ferredoxin + 2 H2O | cytosol | - | (maker_Scaffold_1346-augustus-gene-0.80) or (maker_Scaffold_89-augustus-gene-0.152) | -
linoleate desaturase (18:1(11Z)/18:4(5Z,9Z,12Z,15Z)) (DGTS) | diacylglyceryl-N,N,N-trimethylhomoserine (18:1(11Z)/18:3(5Z,9Z,12Z)) + 2 Reduced ferredoxin + 2 H+ + O2 => diacylglyceryl-N,N,N-trimethylhomoserine (18:1(11Z)/18:4(5Z,9Z,12Z,15Z)) + 2 Oxidized ferredoxin + 2 H2O | cytosol | - | (maker_Scaffold_1346-augustus-gene-0.80) or (maker_Scaffold_89-augustus-gene-0.152) | -
1,2-diacyl-sn-glycerol acylhydrolase (18:1(11Z)/18:1(9Z)) | 1,2-Diacyl-sn-glycerol (1-(11Z)-octadecenoyl,2-(9Z)-octadecenoyl, 18:1(11Z)/18:1(9Z)) + H2O => H+ + 1-monoacylglycerol (18:1(11Z)) + octadecenoate (18:1(9Z)) | cytosol | - | genemark_Scaffold_1035-abinit-gene-0.23 | -
diacylglycerol kinase (18:1(11Z)/18:1(9Z)) | 1,2-Diacyl-sn-glycerol (1-(11Z)-octadecenoyl,2-(9Z)-octadecenoyl, 18:1(11Z)/18:1(9Z)) + ATP => ADP + H+ + 1-(11Z)-octadecenoyl,2-(9Z)-octadecenoyl-sn-glycerol 3-phosphate | cytosol | - | (maker_Scaffold_1614-snap-gene-0.26) or (maker_Scaffold_1527-augustus-gene-0.24) | -
phospholipid: diacylglycerol acyltransferase (18:1(9Z)) | 1,2-Diacyl-sn-glycerol (1-hexadecanoyl,2-(11Z)-octadecenoyl, 16:0/18:1(11Z)) + 1-(11Z)-octadecenoyl,2-(9Z)-octadecenoyl-sn-glycerol 3-phosphate => 1-octadec-11-enoyl-sn-glycerol 3-phosphate + Triacylglycerol (16:0/18:1(11Z)/18:1(9Z)) | cytosol | - | maker_Scaffold_112-augustus-gene-0.87 | -
phospholipid: diacylglycerol acyltransferase (18:1(9Z)) | 1,2-Diacyl-sn-glycerol (1-hexadecanoyl,2-(9Z)-octadecenoyl, 16:0/18:1(9Z)) + 1-(11Z)-octadecenoyl,2-(9Z)-octadecenoyl-sn-glycerol 3-phosphate => 1-octadec-11-enoyl-sn-glycerol 3-phosphate + Triacylglycerol (16:0/18:1(9Z)/18:1(9Z)) | cytosol | - | maker_Scaffold_112-augustus-gene-0.87 | -
phospholipid: diacylglycerol acyltransferase (18:1(9Z)) | 1,2-Diacyl-sn-glycerol (1-octadecanoyl,2-(9Z)-octadecenoyl, 18:0/18:1(9Z)) + 1-(11Z)-octadecenoyl,2-(9Z)-octadecenoyl-sn-glycerol 3-phosphate => 1-octadec-11-enoyl-sn-glycerol 3-phosphate + Triacylglycerol (18:0/18:1(9Z)/18:1(9Z)) | cytosol | - | maker_Scaffold_112-augustus-gene-0.87 | -
phospholipid: diacylglycerol acyltransferase (18:1(9Z)) | 1,2-Diacyl-sn-glycerol (1,2-di-(11Z)-octadecenoyl, 18:1(11Z)/18:1(11Z)) + 1-(11Z)-octadecenoyl,2-(9Z)-octadecenoyl-sn-glycerol 3-phosphate => 1-octadec-11-enoyl-sn-glycerol 3-phosphate + Triacylglycerol (18:1(11Z)/18:1(11Z)/18:1(9Z)) | cytosol | - | maker_Scaffold_112-augustus-gene-0.87 | -
phospholipid: diacylglycerol acyltransferase (18:1(9Z)) | 1,2-Diacyl-sn-glycerol (1-(11Z)-octadecenoyl,2-(9Z)-octadecenoyl, 18:1(11Z)/18:1(9Z)) + 1-(11Z)-octadecenoyl,2-(9Z)-octadecenoyl-sn-glycerol 3-phosphate => 1-octadec-11-enoyl-sn-glycerol 3-phosphate + Triacylglycerol (18:1(11Z)/18:1(9Z)/18:1(9Z)) | cytosol | - | maker_Scaffold_112-augustus-gene-0.87 | -
phospholipid: diacylglycerol acyltransferase (18:1(9Z)) | 1,2-Diacyl-sn-glycerol (1-(9Z)-octadecenoyl,2-(11Z)-octadecenoyl, 18:1(9Z)/18:1(11Z)) + 1-(11Z)-octadecenoyl,2-(9Z)-octadecenoyl-sn-glycerol 3-phosphate => 1-octadec-11-enoyl-sn-glycerol 3-phosphate + Triacylglycerol (18:1(9Z)/18:1(11Z)/18:1(9Z)) | cytosol | - | maker_Scaffold_112-augustus-gene-0.87 | -
triacylglycerol acylhydrolase (18:1(9Z)/18:1(11Z)/18:1(9Z)) | H2O + Triacylglycerol (18:1(9Z)/18:1(11Z)/18:1(9Z)) => 1,2-Diacyl-sn-glycerol (1-(9Z)-octadecenoyl,2-(11Z)-octadecenoyl, 18:1(9Z)/18:1(11Z)) + H+ + octadecenoate (18:1(9Z)) | cytosol | - | (maker_Scaffold_256-augustus-gene-0.43) or (maker_Scaffold_327-snap-gene-0.105) | -
acyl-CoA: diacylglycerol acyltransferase (16:0) | 1,2-Diacyl-sn-glycerol (1-(9Z)-octadecenoyl,2-(11Z)-octadecenoyl, 18:1(9Z)/18:1(11Z)) + Palmitoyl-CoA (n-C16:0CoA) => CoA + Triacylglycerol (18:1(9Z)/18:1(11Z)/16:0) | cytosol | - | genemark_Scaffold_211-abinit-gene-0.14 | -
triacylglycerol acylhydrolase (18:1(9Z)/18:1(11Z)/16:0) | H2O + Triacylglycerol (18:1(9Z)/18:1(11Z)/16:0) => 1,2-Diacyl-sn-glycerol (1-(9Z)-octadecenoyl,2-(11Z)-octadecenoyl, 18:1(9Z)/18:1(11Z)) + H+ + Hexadecanoate (n-C16:0) | cytosol | - | (maker_Scaffold_256-augustus-gene-0.43) or (maker_Scaffold_327-snap-gene-0.105) | -
acyl-CoA: diacylglycerol acyltransferase (18:0) | 1,2-Diacyl-sn-glycerol (1-(9Z)-octadecenoyl,2-(11Z)-octadecenoyl, 18:1(9Z)/18:1(11Z)) + octadecanoyl-coa => CoA + Triacylglycerol (18:1(9Z)/18:1(11Z)/18:0) | cytosol | - | genemark_Scaffold_211-abinit-gene-0.14 | -
triacylglycerol acylhydrolase (18:1(9Z)/18:1(11Z)/18:0) | H2O + Triacylglycerol (18:1(9Z)/18:1(11Z)/18:0) => 1,2-Diacyl-sn-glycerol (1-(9Z)-octadecenoyl,2-(11Z)-octadecenoyl, 18:1(9Z)/18:1(11Z)) + H+ + octadecanoate (n-C18:0) | cytosol | - | (maker_Scaffold_256-augustus-gene-0.43) or (maker_Scaffold_327-snap-gene-0.105) | -
acyl-CoA: diacylglycerol acyltransferase (18:1(11Z)) | 1,2-Diacyl-sn-glycerol (1-(9Z)-octadecenoyl,2-(11Z)-octadecenoyl, 18:1(9Z)/18:1(11Z)) + (11Z)-octadecenoyl-coa => CoA + Triacylglycerol (18:1(9Z)/18:1(11Z)/18:1(11Z)) | cytosol | - | genemark_Scaffold_211-abinit-gene-0.14 | -
triacylglycerol acylhydrolase (18:1(9Z)/18:1(11Z)/18:1(11Z)) | H2O + Triacylglycerol (18:1(9Z)/18:1(11Z)/18:1(11Z)) => 1,2-Diacyl-sn-glycerol (1-(9Z)-octadecenoyl,2-(11Z)-octadecenoyl, 18:1(9Z)/18:1(11Z)) + H+ + octadecenoate (18:1(11Z)) | cytosol | - | (maker_Scaffold_256-augustus-gene-0.43) or (maker_Scaffold_327-snap-gene-0.105) | -
acyl-CoA: diacylglycerol acyltransferase (18:1(9Z)) | 1,2-Diacyl-sn-glycerol (1-(9Z)-octadecenoyl,2-(11Z)-octadecenoyl, 18:1(9Z)/18:1(11Z)) + (9Z)-octadecenoyl-coa => CoA + Triacylglycerol (18:1(9Z)/18:1(11Z)/18:1(9Z)) | cytosol | - | genemark_Scaffold_211-abinit-gene-0.14 | -
acyl-CoA: diacylglycerol acyltransferase (18:3(5Z,9Z,12Z)) | 1,2-Diacyl-sn-glycerol (1-(9Z)-octadecenoyl,2-(11Z)-octadecenoyl, 18:1(9Z)/18:1(11Z)) + pinolenyl-coa => CoA + Triacylglycerol (18:1(9Z)/18:1(11Z)/18:3(5Z,9Z,12Z)) | cytosol | - | genemark_Scaffold_211-abinit-gene-0.14 | -
triacylglycerol acylhydrolase (18:1(9Z)/18:1(11Z)/18:3(5Z,9Z,12Z)) | H2O + Triacylglycerol (18:1(9Z)/18:1(11Z)/18:3(5Z,9Z,12Z)) => 1,2-Diacyl-sn-glycerol (1-(9Z)-octadecenoyl,2-(11Z)-octadecenoyl, 18:1(9Z)/18:1(11Z)) + H+ + pinolenic acid (18:3(5Z,9Z,12Z)) | cytosol | - | (maker_Scaffold_256-augustus-gene-0.43) or (maker_Scaffold_327-snap-gene-0.105) | -
acyl-CoA: diacylglycerol acyltransferase (18:4(5Z,9Z,12Z,15Z)) | 1,2-Diacyl-sn-glycerol (1-(9Z)-octadecenoyl,2-(11Z)-octadecenoyl, 18:1(9Z)/18:1(11Z)) + coniferonyl-coa => CoA + Triacylglycerol (18:1(9Z)/18:1(11Z)/18:4(5Z,9Z,12Z,15Z)) | cytosol | - | genemark_Scaffold_211-abinit-gene-0.14 | -
triacylglycerol acylhydrolase (18:1(9Z)/18:1(11Z)/18:4(5Z,9Z,12Z,15Z)) | H2O + Triacylglycerol (18:1(9Z)/18:1(11Z)/18:4(5Z,9Z,12Z,15Z)) => 1,2-Diacyl-sn-glycerol (1-(9Z)-octadecenoyl,2-(11Z)-octadecenoyl, 18:1(9Z)/18:1(11Z)) + coniferonic acid (18:4(5Z,9Z,12Z,15Z)) | cytosol | - | (maker_Scaffold_256-augustus-gene-0.43) or (maker_Scaffold_327-snap-gene-0.105) | -
betaine lipid synthase (3-amino-3-carboxypropyltransferase) (18:1(9Z)/18:1(11Z)) | 1,2-Diacyl-sn-glycerol (1-(9Z)-octadecenoyl,2-(11Z)-octadecenoyl, 18:1(9Z)/18:1(11Z)) + S-Adenosyl-L-methionine => 5-Methylthioadenosine + diacylglycerolhomoserine (18:1(9Z)/18:1(11Z)) + H+ | cytosol | - | augustus_masked_Scaffold_79-abinit-gene-0.2 | -
betaine lipid synthase (trimethylase) (18:1(9Z)/18:1(11Z)) | 3 S-Adenosyl-L-methionine + diacylglycerolhomoserine (18:1(9Z)/18:1(11Z)) => 3 S-Adenosyl-L-homocysteine + diacylglyceryl-N,N,N-trimethylhomoserine (18:1(9Z)/18:1(11Z)) + 3 H+ | cytosol | - | augustus_masked_Scaffold_79-abinit-gene-0.2 | -
oleate desaturase (18:2(9Z,12Z)/18:1(11Z)) | diacylglyceryl-N,N,N-trimethylhomoserine (18:1(9Z)/18:1(11Z)) + 2 Reduced ferredoxin + 2 H+ + O2 => diacylglyceryl-N,N,N-trimethylhomoserine (18:2(9Z,12Z)/18:1(11Z)) + 2 Oxidized ferredoxin + 2 H2O | cytosol | - | (maker_Scaffold_1346-augustus-gene-0.80) or (maker_Scaffold_89-augustus-gene-0.152) | -
linoleate desaturase (18:3(9Z,12Z,15Z)/18:1(11Z)) | diacylglyceryl-N,N,N-trimethylhomoserine (18:2(9Z,12Z)/18:1(11Z)) + 2 Reduced ferredoxin + 2 H+ + O2 => diacylglyceryl-N,N,N-trimethylhomoserine (18:3(9Z,12Z,15Z)/18:1(11Z)) + 2 Oxidized ferredoxin + 2 H2O | cytosol | - | (maker_Scaffold_1346-augustus-gene-0.80) or (maker_Scaffold_89-augustus-gene-0.152) | -
1,2-diacyl-sn-glycerol acylhydrolase (18:1(9Z)/18:1(11Z)) | 1,2-Diacyl-sn-glycerol (1-(9Z)-octadecenoyl,2-(11Z)-octadecenoyl, 18:1(9Z)/18:1(11Z)) + H2O => H+ + 1-monoacylglycerol (18:1(9Z)) + octadecenoate (18:1(11Z)) | cytosol | - | genemark_Scaffold_1035-abinit-gene-0.23 | -
1-acylglycerol acylhydrolase (18:1(9Z)) | H2O + 1-monoacylglycerol (18:1(9Z)) => Glycerol + H+ + octadecenoate (18:1(9Z)) | cytosol | - | genemark_Scaffold_335-abinit-gene-0.8 | -
diacylglycerol kinase (18:1(9Z)/18:1(11Z)) | 1,2-Diacyl-sn-glycerol (1-(9Z)-octadecenoyl,2-(11Z)-octadecenoyl, 18:1(9Z)/18:1(11Z)) + ATP => ADP + H+ + 1-(9Z)-octadecenoyl,2-(11Z)-octadecenoyl-sn-glycerol 3-phosphate | cytosol | - | (maker_Scaffold_1614-snap-gene-0.26) or (maker_Scaffold_1527-augustus-gene-0.24) | -
phosphatidate phosphatase (18:1(9Z)/18:1(11Z)) | H2O + 1-(9Z)-octadecenoyl,2-(11Z)-octadecenoyl-sn-glycerol 3-phosphate => 1,2-Diacyl-sn-glycerol (1-(9Z)-octadecenoyl,2-(11Z)-octadecenoyl, 18:1(9Z)/18:1(11Z)) + Phosphate | cytosol | - | (maker_Scaffold_1521-augustus-gene-0.24) or (maker_Scaffold_1571-augustus-gene-0.57) | -
phospholipid: diacylglycerol acyltransferase (16:0) | 1,2-Diacyl-sn-glycerol (1-(9Z)-octadecenoyl,2-(11Z)-octadecenoyl, 18:1(9Z)/18:1(11Z)) + 1-(11Z)-octadecenoyl,2-hexadecanoyl-sn-glycerol 3-phosphate => 1-octadec-11-enoyl-sn-glycerol 3-phosphate + Triacylglycerol (18:1(9Z)/18:1(11Z)/16:0) | cytosol | - | maker_Scaffold_112-augustus-gene-0.87 | -
phospholipid: diacylglycerol acyltransferase (16:0) | 1,2-Diacyl-sn-glycerol (1-(9Z)-octadecenoyl,2-(11Z)-octadecenoyl, 18:1(9Z)/18:1(11Z)) + 1-(9Z)-octadecenoyl,2-hexadecanoyl-sn-glycerol 3-phosphate => 1-octadec-9-enoyl-sn-glycerol 3-phosphate + Triacylglycerol (18:1(9Z)/18:1(11Z)/16:0) | cytosol | - | maker_Scaffold_112-augustus-gene-0.87 | -
1-octadec-9-enoyl-sn-glycerol 3-phosphateO-acyltransferase (n-C16:0) (CoA substrate) | 1-octadec-9-enoyl-sn-glycerol 3-phosphate + Palmitoyl-CoA (n-C16:0CoA) => CoA + 1-(9Z)-octadecenoyl,2-hexadecanoyl-sn-glycerol 3-phosphate | cytosol | - | maker_Scaffold_3256-snap-gene-0.9 | -
phospholipid: diacylglycerol acyltransferase (16:0) | 1,2-Diacyl-sn-glycerol (1-hexadecanoyl,2-(11Z)-octadecenoyl, 16:0/18:1(11Z)) + 1-(9Z)-octadecenoyl,2-hexadecanoyl-sn-glycerol 3-phosphate => 1-octadec-9-enoyl-sn-glycerol 3-phosphate + Triacylglycerol (16:0/18:1(11Z)/16:0) | cytosol | - | maker_Scaffold_112-augustus-gene-0.87 | -
1-octadec-9-enoyl-sn-glycerol 3-phosphateO-acyltransferase ((11Z)-C18:1) (CoA substrate) | 1-octadec-9-enoyl-sn-glycerol 3-phosphate + (11Z)-octadecenoyl-coa => CoA + 1-(9Z)-octadecenoyl,2-(11Z)-octadecenoyl-sn-glycerol 3-phosphate | cytosol | - | maker_Scaffold_3256-snap-gene-0.9 | -
phospholipid: diacylglycerol acyltransferase (18:1(11Z)) | 1,2-Diacyl-sn-glycerol (1-hexadecanoyl,2-(11Z)-octadecenoyl, 16:0/18:1(11Z)) + 1-(9Z)-octadecenoyl,2-(11Z)-octadecenoyl-sn-glycerol 3-phosphate => 1-octadec-9-enoyl-sn-glycerol 3-phosphate + Triacylglycerol (16:0/18:1(11Z)/18:1(11Z)) | cytosol | - | maker_Scaffold_112-augustus-gene-0.87 | -
1-octadec-9-enoyl-sn-glycerol 3-phosphateO-acyltransferase ((9Z)-C18:1) (CoA substrate) | 1-octadec-9-enoyl-sn-glycerol 3-phosphate + (9Z)-octadecenoyl-coa => CoA + 1,2-di-(9Z)-octadecenoyl-sn-glycerol 3-phosphate | cytosol | - | maker_Scaffold_3256-snap-gene-0.9 | -
phosphatidate phosphatase (18:1(9Z)/18:1(9Z)) | H2O + 1,2-di-(9Z)-octadecenoyl-sn-glycerol 3-phosphate => 1,2-Diacyl-sn-glycerol (1,2-di-(9Z)-octadecenoyl, 18:1(9Z)/18:1(9Z)) + Phosphate | cytosol | - | (maker_Scaffold_1521-augustus-gene-0.24) or (maker_Scaffold_1571-augustus-gene-0.57) | -
acyl-CoA: diacylglycerol acyltransferase (16:0) | 1,2-Diacyl-sn-glycerol (1,2-di-(9Z)-octadecenoyl, 18:1(9Z)/18:1(9Z)) + Palmitoyl-CoA (n-C16:0CoA) => CoA + Triacylglycerol (18:1(9Z)/18:1(9Z)/16:0) | cytosol | - | genemark_Scaffold_211-abinit-gene-0.14 | -
triacylglycerol acylhydrolase (18:1(9Z)/18:1(9Z)/16:0) | H2O + Triacylglycerol (18:1(9Z)/18:1(9Z)/16:0) => 1,2-Diacyl-sn-glycerol (1,2-di-(9Z)-octadecenoyl, 18:1(9Z)/18:1(9Z)) + H+ + Hexadecanoate (n-C16:0) | cytosol | - | (maker_Scaffold_256-augustus-gene-0.43) or (maker_Scaffold_327-snap-gene-0.105) | -
acyl-CoA: diacylglycerol acyltransferase (18:0) | 1,2-Diacyl-sn-glycerol (1,2-di-(9Z)-octadecenoyl, 18:1(9Z)/18:1(9Z)) + octadecanoyl-coa => CoA + Triacylglycerol (18:1(9Z)/18:1(9Z)/18:0) | cytosol | - | genemark_Scaffold_211-abinit-gene-0.14 | -
triacylglycerol acylhydrolase (18:1(9Z)/18:1(9Z)/18:0) | H2O + Triacylglycerol (18:1(9Z)/18:1(9Z)/18:0) => 1,2-Diacyl-sn-glycerol (1,2-di-(9Z)-octadecenoyl, 18:1(9Z)/18:1(9Z)) + H+ + octadecanoate (n-C18:0) | cytosol | - | (maker_Scaffold_256-augustus-gene-0.43) or (maker_Scaffold_327-snap-gene-0.105) | -
acyl-CoA: diacylglycerol acyltransferase (18:1(11Z)) | 1,2-Diacyl-sn-glycerol (1,2-di-(9Z)-octadecenoyl, 18:1(9Z)/18:1(9Z)) + (11Z)-octadecenoyl-coa => CoA + Triacylglycerol (18:1(9Z)/18:1(9Z)/18:1(11Z)) | cytosol | - | genemark_Scaffold_211-abinit-gene-0.14 | -
triacylglycerol acylhydrolase (18:1(9Z)/18:1(9Z)/18:1(11Z)) | H2O + Triacylglycerol (18:1(9Z)/18:1(9Z)/18:1(11Z)) => 1,2-Diacyl-sn-glycerol (1,2-di-(9Z)-octadecenoyl, 18:1(9Z)/18:1(9Z)) + H+ + octadecenoate (18:1(11Z)) | cytosol | - | (maker_Scaffold_256-augustus-gene-0.43) or (maker_Scaffold_327-snap-gene-0.105) | -
acyl-CoA: diacylglycerol acyltransferase (18:1(9Z)) | 1,2-Diacyl-sn-glycerol (1,2-di-(9Z)-octadecenoyl, 18:1(9Z)/18:1(9Z)) + (9Z)-octadecenoyl-coa => CoA + Triacylglycerol (18:1(9Z)/18:1(9Z)/18:1(9Z)) | cytosol | - | genemark_Scaffold_211-abinit-gene-0.14 | -
triacylglycerol acylhydrolase (18:1(9Z)/18:1(9Z)/18:1(9Z)) | H2O + Triacylglycerol (18:1(9Z)/18:1(9Z)/18:1(9Z)) => 1,2-Diacyl-sn-glycerol (1,2-di-(9Z)-octadecenoyl, 18:1(9Z)/18:1(9Z)) + H+ + octadecenoate (18:1(9Z)) | cytosol | - | (maker_Scaffold_256-augustus-gene-0.43) or (maker_Scaffold_327-snap-gene-0.105) | -
acyl-CoA: diacylglycerol acyltransferase (18:3(5Z,9Z,12Z)) | 1,2-Diacyl-sn-glycerol (1,2-di-(9Z)-octadecenoyl, 18:1(9Z)/18:1(9Z)) + pinolenyl-coa => CoA + Triacylglycerol (18:1(9Z)/18:1(9Z)/18:3(5Z,9Z,12Z)) | cytosol | - | genemark_Scaffold_211-abinit-gene-0.14 | -
triacylglycerol acylhydrolase (18:1(9Z)/18:1(9Z)/18:3(5Z,9Z,12Z)) | H2O + Triacylglycerol (18:1(9Z)/18:1(9Z)/18:3(5Z,9Z,12Z)) => 1,2-Diacyl-sn-glycerol (1,2-di-(9Z)-octadecenoyl, 18:1(9Z)/18:1(9Z)) + H+ + pinolenic acid (18:3(5Z,9Z,12Z)) | cytosol | - | (maker_Scaffold_256-augustus-gene-0.43) or (maker_Scaffold_327-snap-gene-0.105) | -
acyl-CoA: diacylglycerol acyltransferase (18:4(5Z,9Z,12Z,15Z)) | 1,2-Diacyl-sn-glycerol (1,2-di-(9Z)-octadecenoyl, 18:1(9Z)/18:1(9Z)) + coniferonyl-coa => CoA + Triacylglycerol (18:1(9Z)/18:1(9Z)/18:4(5Z,9Z,12Z,15Z)) | cytosol | - | genemark_Scaffold_211-abinit-gene-0.14 | -
triacylglycerol acylhydrolase (18:1(9Z)/18:1(9Z)/18:4(5Z,9Z,12Z,15Z)) | H2O + Triacylglycerol (18:1(9Z)/18:1(9Z)/18:4(5Z,9Z,12Z,15Z)) => 1,2-Diacyl-sn-glycerol (1,2-di-(9Z)-octadecenoyl, 18:1(9Z)/18:1(9Z)) + coniferonic acid (18:4(5Z,9Z,12Z,15Z)) | cytosol | - | (maker_Scaffold_256-augustus-gene-0.43) or (maker_Scaffold_327-snap-gene-0.105) | -
betaine lipid synthase (3-amino-3-carboxypropyltransferase) (18:1(9Z)/18:1(9Z)) | 1,2-Diacyl-sn-glycerol (1,2-di-(9Z)-octadecenoyl, 18:1(9Z)/18:1(9Z)) + S-Adenosyl-L-methionine => 5-Methylthioadenosine + diacylglycerolhomoserine (18:1(9Z)/18:1(9Z)) + H+ | cytosol | - | augustus_masked_Scaffold_79-abinit-gene-0.2 | -
betaine lipid synthase (trimethylase) (18:1(9Z)/18:1(9Z)) | 3 S-Adenosyl-L-methionine + diacylglycerolhomoserine (18:1(9Z)/18:1(9Z)) => 3 S-Adenosyl-L-homocysteine + diacylglyceryl-N,N,N-trimethylhomoserine (18:1(9Z)/18:1(9Z)) + 3 H+ | cytosol | - | augustus_masked_Scaffold_79-abinit-gene-0.2 | -
oleate desaturase (18:1(9Z)/18:2(9Z,12Z)) (DGTS) | diacylglyceryl-N,N,N-trimethylhomoserine (18:1(9Z)/18:1(9Z)) + 2 Reduced ferredoxin + 2 H+ + O2 => diacylglyceryl-N,N,N-trimethylhomoserine (18:1(9Z)/18:2(9Z,12Z)) + 2 Oxidized ferredoxin + 2 H2O | cytosol | - | (maker_Scaffold_1346-augustus-gene-0.80) or (maker_Scaffold_89-augustus-gene-0.152) | -
delta5 desaturase (18:1(9Z)/18:3(5Z,9Z,12Z)) (DGTS) | diacylglyceryl-N,N,N-trimethylhomoserine (18:1(9Z)/18:2(9Z,12Z)) + 2 Reduced ferredoxin + 2 H+ + O2 => diacylglyceryl-N,N,N-trimethylhomoserine (18:1(9Z)/18:3(5Z,9Z,12Z)) + 2 Oxidized ferredoxin + 2 H2O | cytosol | - | (maker_Scaffold_1346-augustus-gene-0.80) or (maker_Scaffold_89-augustus-gene-0.152) | -
linoleate desaturase (18:1(9Z)/18:4(5Z,9Z,12Z,15Z)) (DGTS) | diacylglyceryl-N,N,N-trimethylhomoserine (18:1(9Z)/18:3(5Z,9Z,12Z)) + 2 Reduced ferredoxin + 2 H+ + O2 => diacylglyceryl-N,N,N-trimethylhomoserine (18:1(9Z)/18:4(5Z,9Z,12Z,15Z)) + 2 Oxidized ferredoxin + 2 H2O | cytosol | - | (maker_Scaffold_1346-augustus-gene-0.80) or (maker_Scaffold_89-augustus-gene-0.152) | -
linoleate desaturase (18:2(9Z,12Z)/18:4(5Z,9Z,12Z,15Z)) | diacylglyceryl-N,N,N-trimethylhomoserine (18:1(9Z)/18:4(5Z,9Z,12Z,15Z)) + 2 Reduced ferredoxin + 2 H+ + O2 => diacylglyceryl-N,N,N-trimethylhomoserine (18:2(9Z,12Z)/18:4(5Z,9Z,12Z,15Z)) + 2 Oxidized ferredoxin + 2 H2O | cytosol | - | (maker_Scaffold_1346-augustus-gene-0.80) or (maker_Scaffold_89-augustus-gene-0.152) | -
linoleate desaturase (18:3(9Z,12Z,15Z)/18:4(5Z,9Z,12Z,15Z)) | diacylglyceryl-N,N,N-trimethylhomoserine (18:2(9Z,12Z)/18:4(5Z,9Z,12Z,15Z)) + 2 Reduced ferredoxin + 2 H+ + O2 => diacylglyceryl-N,N,N-trimethylhomoserine (18:3(9Z,12Z,15Z)/18:4(5Z,9Z,12Z,15Z)) + 2 Oxidized ferredoxin + 2 H2O | cytosol | - | (maker_Scaffold_1346-augustus-gene-0.80) or (maker_Scaffold_89-augustus-gene-0.152) | -
oleate desaturase (18:2(9Z,12Z)/18:3(5Z,9Z,12Z)) (DGTS) | diacylglyceryl-N,N,N-trimethylhomoserine (18:1(9Z)/18:3(5Z,9Z,12Z)) + 2 Reduced ferredoxin + 2 H+ + O2 => diacylglyceryl-N,N,N-trimethylhomoserine (18:2(9Z,12Z)/18:3(5Z,9Z,12Z)) + 2 Oxidized ferredoxin + 2 H2O | cytosol | - | (maker_Scaffold_1346-augustus-gene-0.80) or (maker_Scaffold_89-augustus-gene-0.152) | -
oleate desaturase (18:2(9Z,12Z)/18:4(5Z,9Z,12Z,15Z)) | diacylglyceryl-N,N,N-trimethylhomoserine (18:2(9Z,12Z)/18:3(5Z,9Z,12Z)) + 2 Reduced ferredoxin + 2 H+ + O2 => diacylglyceryl-N,N,N-trimethylhomoserine (18:2(9Z,12Z)/18:4(5Z,9Z,12Z,15Z)) + 2 Oxidized ferredoxin + 2 H2O | cytosol | - | (maker_Scaffold_1346-augustus-gene-0.80) or (maker_Scaffold_89-augustus-gene-0.152) | -
linoleate desaturase (18:3(9Z,12Z,15Z)/18:3(5Z,9Z,12Z)) | diacylglyceryl-N,N,N-trimethylhomoserine (18:2(9Z,12Z)/18:3(5Z,9Z,12Z)) + 2 Reduced ferredoxin + 2 H+ + O2 => diacylglyceryl-N,N,N-trimethylhomoserine (18:3(9Z,12Z,15Z)/18:3(5Z,9Z,12Z)) + 2 Oxidized ferredoxin + 2 H2O | cytosol | - | (maker_Scaffold_1346-augustus-gene-0.80) or (maker_Scaffold_89-augustus-gene-0.152) | -
linoleate desaturase (18:3(9Z,12Z,15Z)/18:4(5Z,9Z,12Z,15Z)) | diacylglyceryl-N,N,N-trimethylhomoserine (18:3(9Z,12Z,15Z)/18:3(5Z,9Z,12Z)) + 2 Reduced ferredoxin + 2 H+ + O2 => diacylglyceryl-N,N,N-trimethylhomoserine (18:3(9Z,12Z,15Z)/18:4(5Z,9Z,12Z,15Z)) + 2 Oxidized ferredoxin + 2 H2O | cytosol | - | (maker_Scaffold_1346-augustus-gene-0.80) or (maker_Scaffold_89-augustus-gene-0.152) | -
oleate desaturase (18:2(9Z,12Z)/18:2(9Z,12Z)) | diacylglyceryl-N,N,N-trimethylhomoserine (18:1(9Z)/18:2(9Z,12Z)) + 2 Reduced ferredoxin + 2 H+ + O2 => diacylglyceryl-N,N,N-trimethylhomoserine (18:2(9Z,12Z)/18:2(9Z,12Z)) + 2 Oxidized ferredoxin + 2 H2O | cytosol | - | (maker_Scaffold_1346-augustus-gene-0.80) or (maker_Scaffold_89-augustus-gene-0.152) | -
delta5 desaturase (18:2(9Z,12Z)/18:3(5Z,9Z,12Z)) | diacylglyceryl-N,N,N-trimethylhomoserine (18:2(9Z,12Z)/18:2(9Z,12Z)) + 2 Reduced ferredoxin + 2 H+ + O2 => diacylglyceryl-N,N,N-trimethylhomoserine (18:2(9Z,12Z)/18:3(5Z,9Z,12Z)) + 2 Oxidized ferredoxin + 2 H2O | cytosol | - | (maker_Scaffold_1346-augustus-gene-0.80) or (maker_Scaffold_89-augustus-gene-0.152) | -
oleate desaturase (18:2(9Z,12Z)/18:1(9Z)) | diacylglyceryl-N,N,N-trimethylhomoserine (18:1(9Z)/18:1(9Z)) + 2 Reduced ferredoxin + 2 H+ + O2 => diacylglyceryl-N,N,N-trimethylhomoserine (18:2(9Z,12Z)/18:1(9Z)) + 2 Oxidized ferredoxin + 2 H2O | cytosol | - | (maker_Scaffold_1346-augustus-gene-0.80) or (maker_Scaffold_89-augustus-gene-0.152) | -
oleate desaturase (18:2(9Z,12Z)/18:2(9Z,12Z)) | diacylglyceryl-N,N,N-trimethylhomoserine (18:2(9Z,12Z)/18:1(9Z)) + 2 Reduced ferredoxin + 2 H+ + O2 => diacylglyceryl-N,N,N-trimethylhomoserine (18:2(9Z,12Z)/18:2(9Z,12Z)) + 2 Oxidized ferredoxin + 2 H2O | cytosol | - | (maker_Scaffold_1346-augustus-gene-0.80) or (maker_Scaffold_89-augustus-gene-0.152) | -
linoleate desaturase (18:3(9Z,12Z,15Z)/18:1(9Z)) | diacylglyceryl-N,N,N-trimethylhomoserine (18:2(9Z,12Z)/18:1(9Z)) + 2 Reduced ferredoxin + 2 H+ + O2 => diacylglyceryl-N,N,N-trimethylhomoserine (18:3(9Z,12Z,15Z)/18:1(9Z)) + 2 Oxidized ferredoxin + 2 H2O | cytosol | - | (maker_Scaffold_1346-augustus-gene-0.80) or (maker_Scaffold_89-augustus-gene-0.152) | -
1,2-diacyl-sn-glycerol acylhydrolase (18:1(9Z)/18:1(9Z)) | 1,2-Diacyl-sn-glycerol (1,2-di-(9Z)-octadecenoyl, 18:1(9Z)/18:1(9Z)) + H2O => H+ + 1-monoacylglycerol (18:1(9Z)) + octadecenoate (18:1(9Z)) | cytosol | - | genemark_Scaffold_1035-abinit-gene-0.23 | -
diacylglycerol kinase (18:1(9Z)/18:1(9Z)) | 1,2-Diacyl-sn-glycerol (1,2-di-(9Z)-octadecenoyl, 18:1(9Z)/18:1(9Z)) + ATP => ADP + H+ + 1,2-di-(9Z)-octadecenoyl-sn-glycerol 3-phosphate | cytosol | - | (maker_Scaffold_1614-snap-gene-0.26) or (maker_Scaffold_1527-augustus-gene-0.24) | -
phospholipid: diacylglycerol acyltransferase (18:1(9Z)) | 1,2-Diacyl-sn-glycerol (1-hexadecanoyl,2-(11Z)-octadecenoyl, 16:0/18:1(11Z)) + 1,2-di-(9Z)-octadecenoyl-sn-glycerol 3-phosphate => 1-octadec-9-enoyl-sn-glycerol 3-phosphate + Triacylglycerol (16:0/18:1(11Z)/18:1(9Z)) | cytosol | - | maker_Scaffold_112-augustus-gene-0.87 | -